AGORA2 Acinetobacter baumannii ABNIH25: Glycine, serine, alanine, and threonine metabolism
Organism: Acinetobacter baumannii ABNIH25
22 reactions and 28 genes.

1. Aminoacetone:Oxygen Oxidoreductase (Deaminating) (Flavin-Containing), EC 1.4.3.21, 1.4.3.4, 1.4.3.6
   ammonioacetone + Water + O2 => Hydrogen peroxide + methylglyoxal + Ammonium  (cytosol)
   Genes: ABNIH25_RS21245

2. aspartate kinase, irreversible
   L-aspartate + ATP => 4-Phospho-L-aspartate + ADP  (cytosol)
   Genes: 1224165.3.3277.peg

3. aspartate-semialdehyde dehydrogenase, EC 1.2.1.11
   L-Aspartate 4-semialdehyde + Nicotinamide adenine dinucleotide phosphate + hydrogenphosphate <=> 4-Phospho-L-aspartate + proton + Nicotinamide adenine dinucleotide phosphate - reduced  (cytosol)
   Genes: 1224165.3.2413_2.peg

4. choline dehydrogenase, EC 1.1.1.-, 1.1.1.1
   Choline + Nicotinamide adenine dinucleotide => betaine aldehyde + proton + Nicotinamide adenine dinucleotide - reduced  (cytosol)
   Genes: ABNIH25_RS25775

5. betaine-aldehyde dehydrogenase, EC 1.2.1.8
   betaine aldehyde + Water + Nicotinamide adenine dinucleotide => glycine betaine + 2 proton + Nicotinamide adenine dinucleotide - reduced  (cytosol)
   Genes: ABNIH25_RS25780

6. betaine-aldehyde dehydrogenase, EC 1.2.1.8
   betaine aldehyde + Water + Nicotinamide adenine dinucleotide phosphate => glycine betaine + 2 proton + Nicotinamide adenine dinucleotide phosphate - reduced  (cytosol)
   Genes: ABNIH25_RS25780

7. pro-D[c]:oxygen oxidoreductase (deaminating), EC 1.4.3.3
   O2 + D-proline => 1-pyrroline-2-carboxylate + Hydrogen peroxide + proton  (cytosol)
   Genes: ABNIH25_RS34880

8. glycerate dehydrogenase, EC 1.1.1.29
   proton + 3-hydroxypyruvate + Nicotinamide adenine dinucleotide - reduced <=> D-glycerate + Nicotinamide adenine dinucleotide  (cytosol)
   Genes: ABNIH25_RS23315

9. Glycerate dehydrogenase (NADP), EC 1.1.1.79, 1.1.1.81
   proton + 3-hydroxypyruvate + Nicotinamide adenine dinucleotide phosphate - reduced <=> D-glycerate + Nicotinamide adenine dinucleotide phosphate  (cytosol)
   Genes: ABNIH25_RS23315

10. homoserine dehydrogenase (NADH), EC 1.1.1.3
   L-homoserine + Nicotinamide adenine dinucleotide <=> L-Aspartate 4-semialdehyde + proton + Nicotinamide adenine dinucleotide - reduced  (cytosol)
   Genes: 1224165.3.2590.peg or 1224165.3.51.peg

11. homoserine dehydrogenase (NADPH), EC 1.1.1.3
   L-homoserine + Nicotinamide adenine dinucleotide phosphate <=> L-Aspartate 4-semialdehyde + proton + Nicotinamide adenine dinucleotide phosphate - reduced  (cytosol)
   Genes: 1224165.3.2590.peg or 1224165.3.51.peg

12. homoserine kinase, EC 2.7.1.39
   ATP + L-homoserine => ADP + proton + O-phosphonato-L-homoserine(2-)  (cytosol)
   Genes: 1224165.3.1147_6.peg or 1224165.3.1859_6.peg

13. Threonine Synthase, EC 4.2.3.1
   Water + O-phosphonato-L-homoserine(2-) => hydrogenphosphate + L-threonine  (cytosol)
   Genes: 1224165.3.2591.peg

14. L-Threonine Deaminase, EC 4.3.1.19
   L-threonine => 2-Oxobutanoate + Ammonium  (cytosol)
   Genes: 1224165.3.1841_2.peg or 1224165.3.335_1.peg or 1224165.3.3581_2.peg or 1224165.3.3582_2.peg

15. 3-Phospho-D-glycerateNAD+ 2-oxidoreductase, EC 1.1.1.95
   3-Phospho-D-glycerate + Nicotinamide adenine dinucleotide <=> 3-phosphonatooxypyruvate(3-) + proton + Nicotinamide adenine dinucleotide - reduced  (cytosol)
   Genes: 1224165.3.200.peg

16. Phosphoserine Transaminase, EC 2.6.1.52
   3-phosphonatooxypyruvate(3-) + L-glutamate => 2-Oxoglutarate + O-Phospho-L-serine  (cytosol)
   Genes: 1224165.3.3385_2.peg

17. Phosphoserine Phosphatase (L-Serine), EC 3.1.3.3
   Water + O-Phospho-L-serine => hydrogenphosphate + L-serine  (cytosol)
   Genes: 1224165.3.2430_4.peg or 1224165.3.3472_4.peg or 1224165.3.837_4.peg or 1224165.3.941_4.peg

18. Glycine Hydroxymethyltransferase, Reversible, EC 2.1.2.1
   L-serine + 5,6,7,8-Tetrahydrofolate <=> Glycine + Water + 5,10-Methylenetetrahydrofolate  (cytosol)
   Genes: 1224165.3.762.peg

19. glycine-cleavage complex, EC 1.4.4.2
   Glycine + proton + Lipoylprotein => S-Aminomethyldihydrolipoylprotein + Carbon dioxide  (cytosol)
   Genes: ABNIH25_RS35860 or ABNIH25_RS29300

20. glycine cleavage complex, EC 2.1.2.10
   S-Aminomethyldihydrolipoylprotein + 5,6,7,8-Tetrahydrofolate => Dihydrolipolprotein + 5,10-Methylenetetrahydrofolate + Ammonium  (cytosol)
   Genes: ABNIH25_RS33675 and unknown gene

21. glycine-cleavage complex, EC 1.8.1.4
   Dihydrolipolprotein + Nicotinamide adenine dinucleotide => proton + Lipoylprotein + Nicotinamide adenine dinucleotide - reduced  (cytosol)
   Genes: ABNIH25_RS28175 or ((ABNIH25_RS29300 or ABNIH25_RS35860) and ABNIH25_RS33675) or unknown genes and ABNIH25_RS33675)

22. d_Serine deaminase, EC 4.3.1.18
   D-serine => Ammonium + Pyruvate  (cytosol)
   Genes: ABNIH25_RS26010